One subsystem of Andres (Talon-Jost/SynCom), a genome-scale metabolic model of an organism or community that the file does not name: 19 reactions and 11 genes.

- NADP + Precorrin 6B ⇌ H+ + NADPH + Precorrin 6A in the cytosol. precorrin-6Y:NADP+ oxidoreductase (EC 1.3.1.54), no gene assigned.
- 2 H+ + Acetate + S-Adenosyl-homocysteine + Precorrin 6A → H2O + S-Adenosyl-L-methionine + Precorrin 5 in the cytosol. Precorrin 5 <=> Precorrin 6X (EC 2.1.1.152), encoded by gnl_DSMZ_unitig_0_quiver_consensus_4451872_4451114.
- 2 S-Adenosyl-L-methionine + UroporphyrinogenIII ⇌ H+ + 2 S-Adenosyl-homocysteine + Precorrin 2 in the cytosol. S-Adenosyl-L-methionine:uroporphyrin-III C-methyltransferase (EC 2.1.1.107), encoded by gnl_DSMZ_unitig_0_quiver_consensus_4499238_4497865.
- S-Adenosyl-L-methionine + Precorrin 2 ⇌ H+ + S-Adenosyl-homocysteine + Precorrin 3A in the cytosol. S-Adenosyl-L-methionine:precorrin-4 C20-methyltransferase (EC 2.1.1.130), encoded by gnl_DSMZ_unitig_0_quiver_consensus_745465_746148.
- 2 S-Adenosyl-L-methionine + Precorrin 6B ⇌ 2 H+ + CO2 + 2 S-Adenosyl-homocysteine + Precorrin 8 in the cytosol. S-Adenosyl-L-methionine:1-precorrin-6Y C5,15-methyltransferase (C-12-decarboxylating) (EC 2.1.1.132), encoded by gnl_DSMZ_unitig_0_quiver_consensus_743352_742150.
- S-Adenosyl-L-methionine + Precorrin 3B ⇌ 2 H+ + S-Adenosyl-homocysteine + Precorrin 4 in the cytosol. S-Adenosyl-L-methionine:precorrin-3B C17-methyltransferase (EC 2.1.1.131), encoded by gnl_DSMZ_unitig_0_quiver_consensus_746166_747857.
- S-Adenosyl-L-methionine + Precorrin 4 ⇌ H+ + S-Adenosyl-homocysteine + Precorrin 5 in the cytosol. S-adenosyl-L-methionine:precorrin-4 C11 methyltransferase (EC 2.1.1.133), encoded by gnl_DSMZ_unitig_0_quiver_consensus_4205340_4206080.
- S-Adenosyl-L-methionine + Cobalt-precorrin 3 ⇌ S-Adenosyl-homocysteine + Cobalt-precorrin 4 in the cytosol. precorrin-3B C17-methyltransferase (EC 2.1.1.131), encoded by gnl_DSMZ_unitig_0_quiver_consensus_746166_747857.
- 2 S-Adenosyl-L-methionine + Cobalt-precorrin 6B ⇌ H+ + CO2 + 2 S-Adenosyl-homocysteine + Cobalt-precorrin 8 in the cytosol. precorrin-6Y C5,15-methyltransferase (decarboxylating) (EC 2.1.1.132), encoded by gnl_DSMZ_unitig_0_quiver_consensus_743352_742150.
- S-Adenosyl-L-methionine + UroporphyrinogenIII ⇌ H+ + S-Adenosyl-homocysteine + Precorrin 1 in the cytosol. S-adenosyl-L-methionine:uroporphyrinogen-III C-methyltransferase (EC 2.1.1.107), encoded by gnl_DSMZ_unitig_0_quiver_consensus_4499238_4497865.
- S-Adenosyl-L-methionine + Precorrin 1 ⇌ S-Adenosyl-homocysteine + Precorrin 2 in the cytosol. S-adenosyl-L-methionine:precorrin-1 C-methyltransferase (EC 2.1.1.107), encoded by gnl_DSMZ_unitig_0_quiver_consensus_4499238_4497865.
- Cobalt-precorrin 8 → Cobyrinate in the cytosol. precorrin-8X methylmutase (EC 5.4.99.61, 5.4.1.2), encoded by gnl_DSMZ_unitig_0_quiver_consensus_744794_745351.
- S-Adenosyl-L-methionine + Cobalt-precorrin 4 → H+ + S-Adenosyl-homocysteine + Cobalt-precorrin 5 in the cytosol. cobalt-precorrin-4 methyltransferase (EC 2.1.1.133), encoded by gnl_DSMZ_unitig_0_quiver_consensus_4205340_4206080.
- 3 H+ + Precorrin 8 ⇌ Hydrogenobyrinate in the cytosol. Precorrin 8X 11,12-methylmutase (EC 5.4.99.61, 5.4.1.2), encoded by gnl_DSMZ_unitig_0_quiver_consensus_744794_745351.
- 2 H2O + 2 ATP + 2 L-Glutamine + Hydrogenobyrinate → 2 Phosphate + 2 H+ + 2 ADP + 2 L-Glutamate + Hydrogenobyrinate diamide in the cytosol. rxn06887 (EC 6.3.5.9), encoded by gnl_DSMZ_unitig_0_quiver_consensus_5095149_5093848.
- H2O + ATP + Co2+ + Hydrogenobyrinate diamide ⇌ Phosphate + 5 H+ + ADP + Cob(II)yrinate diamide in the cytosol. hydrogenobyrinic-acid-a,c-diamide:cobalt cobalt-ligase (ADP-forming) (EC 6.6.1.2), encoded by (gnl_DSMZ_unitig_0_quiver_consensus_3882445_3883386 or gnl_DSMZ_unitig_0_quiver_consensus_5555704_5556618) and gnl_DSMZ_unitig_0_quiver_consensus_4202158_4198394.
- 2 H+ + O2 + NADH + Precorrin 3A → H2O + NAD + Precorrin 3B in the cytosol. precorrin-3A,NADH:oxygen oxidoreductase (20-hydroxylating) (EC 1.14.13.83), no gene assigned.
- S-Adenosyl-L-methionine + Cobalt-precorrin 6B → CO2 + S-Adenosyl-homocysteine + Cobalt-precorrin 7 in the cytosol. rxn07588 (EC 2.1.1.132), encoded by gnl_DSMZ_unitig_0_quiver_consensus_743352_742150.
- H+ + NADPH + Cobalt-precorrin 6 ⇌ NADP + Cobalt-precorrin 6B in the cytosol. precorrin-6A reductase (EC 1.3.1.54), no gene assigned.

Subsystem: cob(II)yrinate a,c-diamide biosynthesis II (late cobalt incorporation)